Lactobacillus reuteri strain KLR2002 (Tjmoutinho/Lactobacillus): Exchange and demand reactions
Organism: Limosilactobacillus reuteri
82 reactions.

Boundary reactions, extracellular, both ways: H+; L-methionine R-oxide; Pb; Glycine; Salicin; Cd2+; GLUM; D-Fructose; H2O; L-Glutamate; Na+; Cu2+; Glycerol-3-phosphate; L-Arabinose; D-Mannitol; GLCN; NH3; L-Arginine; Ornithine; Fe2+; Maltose; Glycerol; Phosphate; L-Methionine; Zn2+; D-Glucose; Sucrose; Dulcose; D-Serine; L-Serine; Xylose; D-Methionine; N-Acetyl-D-glucosamine; Ursin; XAN; Riboflavin; Sorbitol; D-Alanine; Galactose; Mg; L-Malate; D-Mannose; L-Lysine; fe3; Mn2+; Co2+; L-Methionine S-oxide; Cl-; 2-Oxoglutarate; Hg2+; TRHL; HYXN; BIOT; O2; Uracil; L-Glutamine; K+; Thiamin; CELB; CO2; L-Isoleucine; ocdca; Ca2+; L-Tyrosine; CoA; 4-Hydroxybenzoate; L-Phenylalanine; Menaquinone 7; Oxidized glutathione; NADP; Spermidine; Guanosine; Heme; Folate; S-Methyl-L-methionine; Dephospho-CoA; L-Histidine; Sulfate; L-Leucine; L-Tryptophan; L-Valine.

Boundary reactions, cytosol, both ways: Biomass.